Path2Models BMID000000142097: Biosynthesis of unsaturated fatty acids
Organism: Sulfolobus acidocaldarius N8
3 reactions and 7 genes.
The model assigns no subsystems; reactions are grouped by the KEGG pathway of their KEGG reaction, so a group may be only a fragment of its pathway. Arrows are two-way because the pipeline did not curate directions.

1. R07763 (MNXR192_i), EC 1.1.1.100
   H(+) + 3-Oxostearoyl-[acp] + NADPH <-> 3-Hydroxyoctadecanoyl-[acp] + NADP(+)  (intracellular)
   Genes: SACN8_RS00755 [SacN8_00755] or SACN8_RS01155 [SacN8_01155] or SACN8_RS05260 [SacN8_05370] or SACN8_RS06255 [SacN8_06385] or SACN8_RS09495 [SacN8_09705]

2. R07759 (MNXR60504_i), EC 1.1.1.-, 1.1.1.211, 1.1.1.330
   H(+) + 3-oxooctadecanoyl-CoA(4-) + NADPH <-> 3-hydroxyoctadecanoyl-CoA(4-) + NADP(+)  (intracellular)
   Genes: SACN8_RS00755 [SacN8_00755] or SACN8_RS01155 [SacN8_01155] or SACN8_RS05260 [SacN8_05370] or SACN8_RS06255 [SacN8_06385] or SACN8_RS09495 [SacN8_09705]

3. Palmitoyl-CoA hydrolase (MNXR1988_i), EC 3.1.2.2, 3.1.2.22
   H2O + palmitoyl-CoA <-> H(+) + palmitate + CoA  (intracellular)
   Genes: SACN8_RS09500 [SacN8_09710] or SACN8_RS10455 [SacN8_10760]